One subsystem of CHCC4895 (Chrats-Melkonian/mi_cheese), a genome-scale metabolic model of an organism or community that the file does not name: 3 reactions and 9 genes.
The model file names no subsystems; reactions are grouped by the subsystem or pathway that their identifiers have in BiGG, VMH, KEGG or MetaCyc, so a group may be only a fragment of its pathway.

reaction | equation | compartment | EC | gene rule | PMID
L-arginine transport via ABC system | ATP [cytosol] + H2O [cytosol] + L-Arginine [extracellular space] -> ADP [cytosol] + L-Arginine [cytosol] + H+ [cytosol] + Phosphate [cytosol] | several | 3.6.3.21 | CHCC4895_ID_8_28 or (CHCC4895_ID_17_16 and CHCC4895_ID_17_18 and CHCC4895_ID_22_17) | -
L-lysine transport via ABC system | ATP [cytosol] + H2O [cytosol] + L-Lysine [extracellular space] -> ADP [cytosol] + H+ [cytosol] + L-Lysine [cytosol] + Phosphate [cytosol] | several | 3.6.3.21 | CHCC4895_ID_8_28 | -
L-threonine transport via ABC system | ATP [cytosol] + H2O [cytosol] + L-Threonine [extracellular space] -> ADP [cytosol] + H+ [cytosol] + Phosphate [cytosol] + L-Threonine [cytosol] | several | - | (CHCC4895_ID_34_39 and CHCC4895_ID_34_40) or (CHCC4895_ID_34_36 and CHCC4895_ID_34_37 and CHCC4895_ID_34_38 and CHCC4895_ID_34_39 and CHCC4895_ID_34_40) | -

Subsystem: ATP-driven transport